The Consensus Genome-Scale Metabolic Model of Kluyveromyces marxianus (LabFisUFV/KmarxianusEthanol): Carbon fixation in photosynthetic organisms
Organism: Kluyveromyces marxianus
5 reactions and 4 genes.

1. D-Fructose 6-phosphate:D-glyceraldehyde-3-phosphate glycolaldehyde transferase (r_0159), EC 2.2.1.1
   D-fructose 6-phosphate + D-glyceraldehyde 3-phosphate + 9.36721 prot_W0THR5 → D-erythrose 4-phosphate + D-xylulose 5-phosphate  (cytoplasm)
   Genes: TKL1 [KLMA_80302]

2. D-Fructose 6-phosphate:D-glyceraldehyde-3-phosphate glycolaldehyde transferase (reversible) (r_0159_REV), EC 2.2.1.1
   D-erythrose 4-phosphate + D-xylulose 5-phosphate + 11.0401 prot_W0THR5 → D-fructose 6-phosphate + D-glyceraldehyde 3-phosphate  (cytoplasm)
   Genes: TKL1 [KLMA_80302]

3. Sedoheptulose 1,7-bisphosphate D-glyceraldehyde-3-phosphate-lyase (r_0160), EC 4.1.2.13
   D-erythrose 4-phosphate + dihydroxyacetone phosphate + 4.17401 prot_W0T9W3 → sedoheptulose 1,7-bisphosphate  (cytoplasm)
   Genes: FBA1 [KLMA_40388]

4. Sedoheptulose 1,7-bisphosphate 1-phosphohydrolase (r_0161_EXP_1), EC 3.1.3.11, 3.1.3.37
   H2O + sedoheptulose 1,7-bisphosphate + 0.167206 prot_W0TF96 → phosphate + sedoheptulose 7-phosphate  (cytoplasm)
   Genes: FBP1 [KLMA_60452]

5. Sedoheptulose 1,7-bisphosphate 1-phosphohydrolase (r_0161_EXP_2), EC 3.1.3.11, 3.1.3.37
   H2O + sedoheptulose 1,7-bisphosphate + 2.59114 prot_W0TD95 → phosphate + sedoheptulose 7-phosphate  (cytoplasm)
   Genes: SHB17 [KLMA_60019]

Genes: TKL1, FBA1, FBP1, SHB17